Organism: Saccharomyces cerevisiae S288C
Source: YMDB

Proteins
Probable 1-acyl-sn-glycerol-3-phosphate acyltransferase (SLC1, YDL052C, P33333); Glycerol-3-phosphate O-acyltransferase 1 (GPT1, YBL011W, P32784); Glycerol-3-phosphate O-acyltransferase 2 (GPT2, YKR067W, P36148); Lysophospholipid acyltransferase (ALE1, YOR175C, Q08548); CDP-diacylglycerol--glycerol-3-phosphate 3-phosphatidyltransferase (PGS1, YCL004W, P25578); Phosphatidate cytidylyltransferase (CDS1, YBR029C, P38221); Cardiolipin synthase (CRD1, YDL142C, Q07560); Lipase 5 (TGL5, YOR081C, Q12043); Lipase 4 (TGL4, YKR089C, P36165); Phosphatidylglycerophosphatase GEP4, mitochondrial (GEP4, YHR100C, P38812); Taz1p (N1NWI7); Cld1p (N1P9W4); Mitochondrial distribution and morphology protein 35 (MDM35, YKL053C-A, O60200); Mitochondrial distribution and morphology protein 10 (MDM10, YAL010C, P18409); Maintenance of mitochondrial morphology protein 1 (MMM1, YLL006W, P41800); Mitochondrial distribution and morphology protein 34 (MDM34, YGL219C, P53083); Phosphatidate cytidylyltransferase, mitochondrial (TAM41, YGR046W, P53230); Protein UPS1, mitochondrial (UPS1, YLR193C, Q05776); Lysophosphatidic acid:oleoyl-CoA acyltransferase 1 (LOA1, YPR139C, Q06508); Mitochondrial distribution and morphology protein 12 (MDM12, YOL009C, Q92328)

Metabolites
Coenzyme A; Glycerol 3-phosphate; Pyrophosphate; LPA(16:0/0:0); Cytidine triphosphate; Palmityl-CoA; Dihydroxyacetone phosphate; Cytidine monophosphate; NADPH; NADP; hexadec-2-enoyl-CoA; palmitoyl-CoA; hydron; water; phosphate; PA(16:0/16:1(9Z)); CL(12:0/15:0/15:1(9Z)/28:0); 1-MLCL(0:0/12:0/15:0/15:1(9Z)); 2-MLCL(12:0/15:0/15:1(9Z)/0:0); CDP-DG(12:0/15:0); CDP-DG(15:1(9Z)/28:0); PA(12:0/15:0); PGP(16:0/16:0); PG(16:0/16:0); Glycerone phosphate

Reactions of these enzymes among the pathway's metabolites
1. PA(12:0/15:0) + Hydrogen Ion + Cytidine triphosphate => Pyrophosphate + CDP-DG(12:0/15:0); enzyme: Phosphatidate cytidylyltransferase (CDS1), Phosphatidate cytidylyltransferase, mitochondrial (TAM41)
2. CDP-DG(12:0/15:0) + Glycerol 3-phosphate => PGP(16:0/16:0) + Hydrogen Ion + Cytidine monophosphate; enzyme: CDP-diacylglycerol--glycerol-3-phosphate 3-phosphatidyltransferase (PGS1)
3. PGP(16:0/16:0) + water => phosphate + PG(16:0/16:0); enzyme: Phosphatidylglycerophosphatase GEP4, mitochondrial (GEP4)
4. PG(16:0/16:0) + CDP-DG(15:1(9Z)/28:0) => Cytidine monophosphate + Hydrogen Ion + CL(12:0/15:0/15:1(9Z)/28:0); enzyme: Cardiolipin synthase (CRD1)
5. CL(12:0/15:0/15:1(9Z)/28:0) => 1-MLCL(0:0/12:0/15:0/15:1(9Z)); enzyme: Cld1p (N1P9W4)
6. 2-MLCL(12:0/15:0/15:1(9Z)/0:0) => CL(12:0/15:0/15:1(9Z)/28:0); enzyme: Taz1p (N1NWI7)

Pathway: Cardiolipin Biosynthesis CL(12:0/15:0/15:1(9Z)/28:0) (PW006856)